Lactobacillus paracasei subsp. paracasei CNCM I-2877 (Tjmoutinho/Lactobacillus): Cysteine and methionine metabolism
Organism: Lacticaseibacillus paracasei subsp. paracasei
10 reactions and 12 genes.
The model file names no subsystems; reactions are grouped by the subsystem or pathway that their identifiers have in BiGG, VMH, KEGG or MetaCyc, so a group may be only a fragment of its pathway.

reaction | equation | compartment | EC | gene rule | PMID
rxn01021_c: Methylthioadenosine methylthioribohydrolase | H2O + 5-Methylthioadenosine ⇌ Adenine + 5-Methylthio-D-ribose | cytosol | 3.2.2.16, 3.2.2.9 | 1256195_._3_._peg_._2292 and 1256195_._3_._peg_._2292 | -
rxn00143_c: S-Adenosyl-L-homocysteine homocysteinylribohydrolase | H2O + S-Adenosyl-homocysteine ⇌ Adenine + S-Ribosylhomocysteine | cytosol | 3.2.2.9 | 1256195_._3_._peg_._2292 and 1256195_._3_._peg_._2292 | -
rxn02228_c: 3-Mercaptolactate:NAD+ oxidoreductase | NAD + 3-Mercaptolactate ⇌ NADH + H+ + Mercaptopyruvate | cytosol | 1.1.1.27 | 1256195_._3_._peg_._1125 or 1256195_._3_._peg_._2737 or 1256195_._3_._peg_._2766 or 1256195_._3_._peg_._511 | -
rxn00141_c: S-Adenosyl-L-homocysteine hydrolase | H2O + S-Adenosyl-homocysteine ⇌ Homocysteine + Adenosine | cytosol | 3.3.1.1 | 1256195_._3_._peg_._439 | -
rxn03052_c: 5-Methyltetrahydropteroyltri-L-glutamate:L-homocysteine S-methyltransferase | Homocysteine + 5-Methyltetrahydropteroyltri-L-glutamate ⇌ L-Methionine + Tetrahydropteroyltri-L-glutamate | cytosol | 2.1.1.14 | 1256195_._3_._peg_._2638 | -
rxn00126_c: ATP:L-methionine S-adenosyltransferase | H2O + ATP + L-Methionine → Phosphate + PPi + S-Adenosyl-L-methionine + H+ | cytosol | 2.5.1.6 | 1256195_._3_._peg_._1955 | -
rxn00693_c: 5-Methyltetrahydrofolate:L-homocysteine S-methyltransferase | Homocysteine + 5-Methyltetrahydrofolate → L-Methionine + Tetrahydrofolate | cytosol | 2.1.1.13 | - | -
rxn01304_c: Succinyl-CoA:L-homoserine O-succinyltransferase | Succinyl-CoA + L-Homoserine → CoA + O-Succinyl-L-homoserine | cytosol | 2.3.1.46 | 1256195_._3_._peg_._2174 | -
rxn00649_c: O3-acetyl-L-serine:hydrogen-sulfide 2-amino-2-carboxyethyltransferase | H2S + O-Acetyl-L-serine → Acetate + L-Cysteine | cytosol | 2.5.1.47, 2.5.1.65 | 1256195_._3_._peg_._2175 | -
rxn00566_c: L-Cysteine hydrogen-sulfide-lyase (deaminating; pyruvate-forming) | H2O + L-Cysteine → NH3 + Pyruvate + H+ + H2S | cytosol | 4.1.99.1, 4.4.1.1, 4.4.1.28 | 1256195_._3_._peg_._1328 or 1256195_._3_._peg_._1185 | -